One subsystem of SRR9220650.asm1 (Gibbons-Lab/2021_microbiome_course_data), a genome-scale metabolic model of an organism or community that the file does not name: 8 reactions and 7 genes.
The model file names no subsystems; reactions are grouped by the subsystem or pathway that their identifiers have in BiGG, VMH, KEGG or MetaCyc, so a group may be only a fragment of its pathway.

- CTP + H2O + H+ -> Ammonium + UTP in the cytosol. DCTP deaminase (EC 3.5.4.13), encoded by k141_141_161. Rhea 30335, 30336; KEGG R00568; MetaNetX MNXR97202.
- Reduced FMN + UTP -> DUTP + FMN C17H19N4O9P + H2O in the cytosol. RNTR4_2, encoded by k141_137_14.
- 5,6-dihydrouracil + H2O -> N-Carbamoyl-beta-alanine + H+ in the cytosol. Dihydropyrimidinase (EC 3.5.2.2), encoded by k141_113_95. Rhea 16121, 16122; KEGG R02269; MetaNetX MNXR97432.
- Cytosine + Alpha-D-Ribose 1-phosphate <-> Cytidine + Phosphate in the cytosol. Pyrimidine-nucleoside phosphorylase (cytosine) (EC 2.4.2.2), encoded by k141_146_62. KEGG R02296; MetaNetX MNXR103376.
- Cytidine + ITP -> CMP + H+ + IDP in the cytosol. ITP:cytidine 5'-phosphotransferase (EC 2.7.1.48), encoded by k141_141_160. KEGG R00962; MetaNetX MNXR100885.
- H+ + IDP + Phosphoenolpyruvate -> ITP + Pyruvate in the cytosol. Pyruvate kinase(5) (EC 2.7.1.40), encoded by k141_142_135 or k141_142_349. KEGG R00724; MetaNetX MNXR103374.
- ITP + Uridine -> H+ + IDP + UMP in the cytosol. Uridine kinase (ITP:Uridine) (EC 2.7.1.48), encoded by k141_141_160. KEGG R00970; MetaNetX MNXR105164.
- CTP + Reduced FMN -> DCTP + FMN C17H19N4O9P + H2O in the cytosol. RNTR3_2, encoded by k141_137_14.

Genes: k141_141_161, k141_113_95, k141_141_160, k141_142_135, k141_142_349, k141_146_62, k141_137_14

Subsystem: Pyrimidine metabolism